Other Amino Acid Metabolism in an organism or community that the file does not name
Subsystem of BiGG (Jingyi-Cai/OptME), a genome-scale metabolic model of an organism or community that the file does not name. It holds 11 reactions.
The model file names no subsystems; reactions are grouped by the subsystem or pathway that their identifiers have in BiGG, VMH, KEGG or MetaCyc, so a group may be only a fragment of its pathway.

reaction | equation | compartment | EC | gene rule | PMID
AABTN: 4 acetamidobutyrate deacetylase | 4 Acetamidobutanoate + H2O → 4-Aminobutanoate + Acetate | cytosol | 3.5.1.63 | - | -
GLPT: Glycylpeptide N tetradecanoyltransferase | Glycylpeptide + Tetradecanoyl-CoA (n-C14:0CoA) → CoA + N Tetradecanoylglycylpeptide | cytosol | 2.3.1.97 | - | -
NTRLASE3: Nitrilase | Gamma Amino gamma cyanobutanoate + 2 H2O → L-Glutamate + Ammonium | cytosol | 3.5.5.1 | - | -
NH4OHDs: NH4OH dissociation | H+ + Ammonium hydroxide → H2O + Ammonium | cytosol | - | - | -
CHOLD: Choline dehydrogenase | Choline + NAD+ → Betaine aldehyde + H+ + NADH | cytosol | 1.1.1, 1.1.1.1 | - | -
ABUTDm: Aminobutyraldehyde dehydrogenase  mitochondrial | 4-Aminobutanal + H2O + NAD+ → 4-Aminobutanoate + 2 H+ + NADH | mitochondrion | 1.2.1.-, 1.2.1.19, 1.2.1.3 | - | -
NTRLASE2: Nitrilase | Alpha Aminopropiononitrile + 2 H2O → L-Alanine + Ammonium | cytosol | 3.5.5.1 | - | -
GTMLT: G glutamyltransferase | L-Alanine + Reduced glutathione → Cys Gly + 5 L Glutamyl L alanine | cytosol | 2.3.2.2 | - | -
PEPAT: Peptide alpha N acetyltransferase | Acetyl-CoA + Peptide → Nalpha Acetylpeptide + CoA + H+ | cytosol | 2.3.1.88 | - | -
AMID4: Amidase | Acetamide + H2O → Acetate + Ammonium | cytosol | 3.5.1.4 | - | -
DALAOX: D amino acid oxidase | D-Alanine + H2O + O2 → Hydrogen peroxide + Ammonium + Pyruvate | cytosol | 1.4.3.19, 1.4.3.3 | - | -